Pantoea.dispersa_18_model (LanCong07/maize): Transport, Inner Membrane
Organism: Pantoea dispersa
9 reactions and 1 gene.
The model file names no subsystems; reactions are grouped by the subsystem or pathway that their identifiers have in BiGG, VMH, KEGG or MetaCyc, so a group may be only a fragment of its pathway.

- D-Alanyl-D-alanine [periplasm] + ATP [cytosol] + H2O [cytosol] -> ADP [cytosol] + D-Alanyl-D-alanine [cytosol] + H+ [cytosol] + Phosphate [cytosol]. D-alanyl-D-alanine (DalaDala) transport via ABC system (periplasm), no gene assigned.
- CO2 [periplasm] <-> CO2 [cytosol]. CO2 transporter via diffusion (periplasm), spontaneous (no gene).
- D-Alanine [periplasm] + H+ [periplasm] -> D-Alanine [cytosol] + H+ [cytosol]. D-alanine transport in via proton symport (periplasm), no gene assigned.
- 1-deoxy-D-xylulose [periplasm] + H+ [periplasm] -> 1-deoxy-D-xylulose [cytosol] + H+ [cytosol]. 1-deoxy-d-xyluose transport, no gene assigned.
- Formate [cytosol] -> Formate [periplasm]. Formate transport via diffusion (cytoplasm to periplasm), no gene assigned.
- H2O [periplasm] <-> H2O [cytosol]. H2O transport via diffusion (periplasm), spontaneous (no gene).
- Potassium [cytosol] + Ammonium [periplasm] -> Potassium [periplasm] + Ammonium [cytosol]. Ammonium transport out via K+ antiport (periplasm), no gene assigned.
- Choline [periplasm] + H+ [periplasm] -> Choline [cytosol] + H+ [cytosol]. Choline transport via proton symport (periplasm), encoded by bin3_fa_9.
- Choline [cytosol] + H+ [periplasm] -> Choline [periplasm] + H+ [cytosol]. Choline transport via proton antiport (periplasm), no gene assigned.